C_acetobutylicum (DriesClose/Validation-PaRMMoSaHN): fatty acid salvage
Organism: an organism or community that the file does not name
81 reactions and 5 genes.

1. Succinyl-CoA:acetyl-CoA C-acyltransferase (rxn00598_c0), EC 2.3.1.9, 2.3.1.16
   CoA + 3-Oxoadipyl-CoA => Acetyl-CoA + Succinyl-CoA  (cytosol)
   Genes: BCPNCO_14705 or BCPNCO_19510

2. acetyl-CoA:propanoyl-CoA 2-C-acetyltransferase (rxn00676_c0), EC 2.3.1.9, 2.3.1.16
   Acetyl-CoA + Propionyl-CoA <=> CoA + 2-Methylacetoacetyl-CoA  (cytosol)
   Genes: BCPNCO_14705 or BCPNCO_19510

3. butanoyl-CoA:acetyl-CoA C-butanoyltransferase (rxn00874_c0), EC 2.3.1.9, 2.3.1.16
   Acetyl-CoA + Butyryl-CoA <=> CoA + 3-Oxohexanoyl-CoA  (cytosol)
   Genes: BCPNCO_14705 or BCPNCO_19510

4. (S)-Hydroxyhexanoyl-CoA:NAD+ oxidoreductase (rxn03249_c0), EC 1.1.1.35
   NAD + (S)-Hydroxyhexanoyl-CoA <=> H+ + NADH + 3-Oxohexanoyl-CoA  (cytosol)
   Genes: BCPNCO_13885

5. Octanoyl-CoA:acetyl-CoA C-acyltransferase (rxn02680_c0), EC 2.3.1.9, 2.3.1.16
   Acetyl-CoA + Octanoyl-CoA <=> CoA + 3-Oxodecanoyl-CoA  (cytosol)
   Genes: BCPNCO_14705 or BCPNCO_19510

6. (S)-Hydroxydecanoyl-CoA:NAD+ oxidoreductase (rxn03244_c0), EC 1.1.1.35
   NAD + (S)-Hydroxydecanoyl-CoA <=> H+ + NADH + 3-Oxodecanoyl-CoA  (cytosol)
   Genes: BCPNCO_13885

7. myristoyl-CoA:acetylCoA C-myristoyltransferase (rxn02804_c0), EC 2.3.1.9, 2.3.1.16
   Acetyl-CoA + Myristoyl-CoA <=> CoA + 3-Oxopalmitoyl-CoA  (cytosol)
   Genes: BCPNCO_14705 or BCPNCO_19510

8. (S)-3-Hydroxyhexadecanoyl-CoA:NAD+ oxidoreductase (rxn03239_c0), EC 1.1.1.35
   NAD + (S)-3-Hydroxyhexadecanoyl-CoA <=> H+ + NADH + 3-Oxopalmitoyl-CoA  (cytosol)
   Genes: BCPNCO_13885

9. Decanoyl-CoA:acetyl-CoA C-acyltransferase (rxn03243_c0), EC 2.3.1.9, 2.3.1.16
   Acetyl-CoA + Decanoyl-CoA <=> CoA + 3-Oxododecanoyl-CoA  (cytosol)
   Genes: BCPNCO_14705 or BCPNCO_19510

10. (S)-3-Hydroxydodecanoyl-CoA:NAD+ oxidoreductase (rxn03242_c0), EC 1.1.1.35
   NAD + (S)-3-Hydroxydodecanoyl-CoA <=> H+ + NADH + 3-Oxododecanoyl-CoA  (cytosol)
   Genes: BCPNCO_13885

11. Hexanoyl-CoA:acetyl-CoA C-acyltransferase (rxn03248_c0), EC 2.3.1.9, 2.3.1.16
   Acetyl-CoA + Hexanoyl-CoA <=> CoA + 3-Oxooctanoyl-CoA  (cytosol)
   Genes: BCPNCO_14705 or BCPNCO_19510

12. (S)-Hydroxyoctanoyl-CoA:NAD+ oxidoreductase (rxn03246_c0), EC 1.1.1.35
   NAD + (S)-Hydroxyoctanoyl-CoA <=> H+ + NADH + 3-Oxooctanoyl-CoA  (cytosol)
   Genes: BCPNCO_13885

13. rxn03796 (rxn03796_c0), EC 2.3.1.9, 2.3.1.16
   CoA + Benzoyl acetyl-CoA <=> H+ + Acetyl-CoA + Benzoyl-CoA  (cytosol)
   Genes: BCPNCO_14705 or BCPNCO_19510

14. Acyl-CoA:acetyl-CoA C-acyltransferase (rxn05831_c0), EC 2.3.1.9, 2.3.1.16
   Acetyl-CoA + Acyl-CoA <=> CoA + 3-Oxoacyl-CoA  (cytosol)
   Genes: BCPNCO_14705 or BCPNCO_19510

15. (3S)-3-Hydroxyacyl-CoA:NAD+ oxidoreductase (rxn06037_c0), EC 1.1.1.35
   NAD + (S)-3-Hydroxyacyl-CoA <=> H+ + NADH + 3-Oxoacyl-CoA  (cytosol)
   Genes: BCPNCO_13885

16. Lauroyl-CoA:acetyl-CoA C-acyltransferase (rxn06510_c0), EC 2.3.1.9, 2.3.1.16
   Acetyl-CoA + Lauroyl-CoA <=> CoA + 3-Oxotetradecanoyl-CoA  (cytosol)
   Genes: BCPNCO_14705 or BCPNCO_19510

17. (S)-3-Hydroxytetradecanoyl-CoA:NAD+ oxidoreductase (rxn06777_c0), EC 1.1.1.35
   H+ + NADH + 3-Oxotetradecanoyl-CoA => NAD + (S)-3-Hydroxytetradecanoyl-CoA  (cytosol)
   Genes: BCPNCO_13885

18. (S)-3-Hydroxytetradecanoyl-CoA hydro-lyase (rxn03241_c0), EC 4.2.1.74
   (S)-3-Hydroxytetradecanoyl-CoA <=> H2O + (2E)-Tetradecenoyl-CoA  (cytosol)
   Genes: BCPNCO_13905

19. rxn07681 (rxn07681_c0), EC 2.3.1.9, 2.3.1.16
   Acetyl-CoA + OPC6-CoA <=> CoA + 3-Oxo-OPC8-CoA  (cytosol)
   Genes: BCPNCO_14705 or BCPNCO_19510

20. rxn07680 (rxn07680_c0), EC 1.1.1.35
   NAD + 3-Hydroxy-OPC8-CoA <=> H+ + NADH + 3-Oxo-OPC8-CoA  (cytosol)
   Genes: BCPNCO_13885

21. rxn07685 (rxn07685_c0), EC 2.3.1.9, 2.3.1.16
   Acetyl-CoA + OPC4-CoA <=> CoA + 3-Oxo-OPC6-CoA  (cytosol)
   Genes: BCPNCO_14705 or BCPNCO_19510

22. rxn07684 (rxn07684_c0), EC 1.1.1.35
   NAD + 3-Hydroxy-OPC6-CoA <=> H+ + NADH + 3-Oxo-OPC6-CoA  (cytosol)
   Genes: BCPNCO_13885

23. rxn07689 (rxn07689_c0), EC 2.3.1.9, 2.3.1.16
   Acetyl-CoA + (+)-7-Isojasmonic acid CoA <=> CoA + 3-Oxo-OPC4-CoA  (cytosol)
   Genes: BCPNCO_14705 or BCPNCO_19510

24. rxn07688 (rxn07688_c0), EC 1.1.1.35
   NAD + 3-Hydroxy-OPC4-CoA <=> H+ + NADH + 3-Oxo-OPC4-CoA  (cytosol)
   Genes: BCPNCO_13885

25. rxn07727 (rxn07727_c0), EC 2.3.1.9, 2.3.1.16
   Acetyl-CoA + (4Z,7Z,10Z,13Z,16Z,19Z)-Docosahexaenoyl-CoA <=> CoA + (6Z,9Z,12Z,15Z,18Z,21Z)-3-Oxotetracosahexa-6,9,12,15,18,21-enoyl-CoA  (cytosol)
   Genes: BCPNCO_14705 or BCPNCO_19510

26. rxn07743 (rxn07743_c0), EC 2.3.1.9, 2.3.1.16
   Acetyl-CoA + (4Z,7Z,10Z,13Z,16Z)-Docosapentaenoyl-CoA <=> CoA + (6Z,9Z,12Z,15Z,18Z)-3-Oxotetracosapenta-6,9,12,15,18-enoyl-CoA  (cytosol)
   Genes: BCPNCO_14705 or BCPNCO_19510

27. 7-methyl-3-oxo-6-octenoyl-CoA:acetyl-CoA C-acyltransferase (rxn07880_c0), EC 2.3.1.9, 2.3.1.16
   CoA + 7-Methyl-3-oxo-6-octenoyl-CoA <=> Acetyl-CoA + 5-Methylhex-4-enoyl-CoA  (cytosol)
   Genes: BCPNCO_14705 or BCPNCO_19510

28. 3-methylcrotonyl-CoA:acetyl-CoA C-acyltransferase (rxn07884_c0), EC 2.3.1.9, 2.3.1.16
   CoA + 5-Methyl-3-oxo-4-hexenoyl-CoA <=> H+ + Acetyl-CoA + Dimethylacryloyl-CoA  (cytosol)
   Genes: BCPNCO_14705 or BCPNCO_19510

29. Butanoate:CoA ligase (AMP-forming) (rxn00873_c0), EC 6.2.1.3
   ATP + CoA + Butyrate => PPi + H+ + AMP + Butyryl-CoA  (cytosol)

30. Palmitate:CoA ligase (AMP-forming) (rxn00947_c0), EC 6.2.1.3
   ATP + CoA + Palmitate => PPi + H+ + AMP + Palmitoyl-CoA  (cytosol)

31. (S)-3-Hydroxybutanoyl-CoA:NAD+ oxidoreductase (rxn01451_c0), EC 1.1.1.35
   NAD + (S)-3-Hydroxybutyryl-CoA <=> H+ + NADH + Acetoacetyl-CoA  (cytosol)
   Genes: BCPNCO_13885

32. (S)-3-Hydroxydodecanoyl-CoA hydro-lyase (rxn02911_c0), EC 4.2.1.74
   (S)-3-Hydroxydodecanoyl-CoA <=> H2O + (2E)-Dodecenoyl-CoA  (cytosol)
   Genes: BCPNCO_13905

33. (S)-3-Hydroxyhexadecanoyl-CoA hydro-lyase (rxn03240_c0), EC 4.2.1.74
   (S)-3-Hydroxyhexadecanoyl-CoA <=> H2O + (2E)-Hexadecenoyl-CoA  (cytosol)
   Genes: BCPNCO_13905

34. (S)-Hydroxydecanoyl-CoA hydro-lyase (rxn03245_c0), EC 4.2.1.74
   (S)-Hydroxydecanoyl-CoA <=> H2O + (2E)-Decenoyl-CoA  (cytosol)
   Genes: BCPNCO_13905

35. (S)-Hydroxyoctanoyl-CoA hydro-lyase (rxn03247_c0), EC 4.2.1.74
   (S)-Hydroxyoctanoyl-CoA <=> H2O + (2E)-Octenoyl-CoA  (cytosol)
   Genes: BCPNCO_13905

36. (S)-Hydroxyhexanoyl-CoA hydro-lyase (rxn03250_c0), EC 4.2.1.74
   (S)-Hydroxyhexanoyl-CoA <=> H2O + (2E)-Hexenoyl-CoA  (cytosol)
   Genes: BCPNCO_13905

37. 3alpha,7alpha,24-trihydroxy-5beta-cholestanoyl-CoA:NAD+ oxidoreductase (rxn03287_c0), EC 1.1.1.35
   NAD + 3alpha,7alpha,24-Trihydroxy-5beta-cholestanoyl-CoA <=> H+ + NADH + 3alpha,7alpha-Dihydroxy-5beta-24-oxocholestanoyl-CoA  (cytosol)
   Genes: BCPNCO_13885

38. acetyl-CoA C-acyltransferase, putative / 3-ketoacyl-CoA thiolase, putative (rxn03288_c0), EC 2.3.1.9, 2.3.1.16
   CoA + 3alpha,7alpha-Dihydroxy-5beta-24-oxocholestanoyl-CoA => Propionyl-CoA + Chenodeoxyglycocholoyl-CoA  (cytosol)
   Genes: BCPNCO_14705 or BCPNCO_19510

39. 3alpha,7alpha,12alpha,24-tetrahydroxy-5beta-cholestanoyl-CoA:NAD+ oxidoreductase (rxn03289_c0), EC 1.1.1.35
   NAD + 3alpha,7alpha,12alpha,24-Tetrahydroxy-5beta-cholestanoyl-CoA <=> H+ + NADH + 3alpha,7alpha,12alpha-Trihydroxy-5beta-24-oxocholestanoyl-CoA  (cytosol)
   Genes: BCPNCO_13885

40. 3alpha,7alpha,12alpha,24-tetrahydroxy-5beta-cholestanoyl-CoA:NAD+ oxidoreductase (rxn15495_c0), EC 1.1.1.35
   NAD + (24R,25R)-3alpha,7alpha,12alpha,24-Tetrahydroxy-5beta-cholestan-26- oyl-CoA <=> H+ + NADH + 3alpha,7alpha,12alpha-Trihydroxy-5beta-24-oxocholestanoyl-CoA  (cytosol)
   Genes: BCPNCO_13885

41. (3S)-3-Hydroxyacyl-CoA:NAD+ oxidoreductase (rxn03860_c0), EC 1.1.1.35
   NAD + (Hydroxymethylphenyl)succinyl-CoA <=> H+ + NADH + Benzoylsuccinyl-CoA  (cytosol)
   Genes: BCPNCO_13885

42. (S)-3-hydroxyacyl-CoA:NAD+ oxidoreductase (rxn04750_c0), EC 1.1.1.35
   H+ + NADH + 3-Oxoadipyl-CoA => NAD + (3S)-3-Hydroxyadipyl-CoA  (cytosol)
   Genes: BCPNCO_13885

43. FACOAL140(ISO) (rxn05247_c0), EC 6.2.1.3
   ATP + CoA + fa1 => PPi + AMP + fa1coa  (cytosol)

44. FACOAL150(anteiso) (rxn05248_c0), EC 6.2.1.3
   ATP + CoA + fa4 => PPi + AMP + fa4coa  (cytosol)

45. FACOAL150(ISO) (rxn05249_c0), EC 6.2.1.3
   ATP + CoA + fa3 => PPi + AMP + fa3coa  (cytosol)

46. FACOAL160(ISO) (rxn05250_c0), EC 6.2.1.3
   ATP + CoA + fa6 => PPi + AMP + fa6coa  (cytosol)

47. FACOAL170(anteiso) (rxn05251_c0), EC 6.2.1.3
   ATP + CoA + fa12 => PPi + AMP + fa12coa  (cytosol)

48. FACOAL170(ISO) (rxn05252_c0), EC 6.2.1.3
   ATP + CoA + fa11 => PPi + AMP + fa11coa  (cytosol)

49. acyl-coenzyme A ligase (rxn05736_c0), EC 6.2.1.3
   ATP + CoA + Myristic acid => PPi + H+ + AMP + Myristoyl-CoA  (cytosol)

50. (3S)-3-Hydroxyacyl-CoA hydro-lyase (rxn06216_c0), EC 4.2.1.74
   (S)-3-Hydroxyacyl-CoA <=> H2O + trans-2-Enoyl-CoA  (cytosol)
   Genes: BCPNCO_13905

51. rxn07679 (rxn07679_c0), EC 4.2.1.74
   3-Hydroxy-OPC8-CoA <=> H2O + trans-2-Enoyl-OPC8-CoA  (cytosol)
   Genes: BCPNCO_13905

52. rxn07683 (rxn07683_c0), EC 4.2.1.74
   3-Hydroxy-OPC6-CoA <=> H2O + trans-2-Enoyl-OPC6-CoA  (cytosol)
   Genes: BCPNCO_13905

53. rxn07687 (rxn07687_c0), EC 4.2.1.74
   3-Hydroxy-OPC4-CoA <=> H2O + trans-2-Enoyl-OPC4-CoA  (cytosol)
   Genes: BCPNCO_13905

54. 3-hydroxy-5-methylhex-4-enoyl-CoA:NAD+ oxidoreductase (rxn07883_c0), EC 1.1.1.35
   NAD + 3-Hydroxy-5-methylhex-4-enoyl-CoA <=> H+ + NADH + 5-Methyl-3-oxo-4-hexenoyl-CoA  (cytosol)
   Genes: BCPNCO_13885

55. fatty-acid-CoA ligase (decanoate transport via vectoral Co-A coupling) (rxn08448_c0), EC 6.2.1.3
   ATP [cytosol] + CoA [cytosol] + H+ [extracellular space] + Decanoate [extracellular space] => PPi [cytosol] + 2 H+ [cytosol] + AMP [cytosol] + Decanoyl-CoA [cytosol]

56. fatty-acid-CoA ligase (dodecanoate transport via vectoral Co-A coupling) (rxn08449_c0), EC 6.2.1.3
   ATP [cytosol] + CoA [cytosol] + H+ [extracellular space] + ddca [extracellular space] => PPi [cytosol] + 2 H+ [cytosol] + AMP [cytosol] + Lauroyl-CoA [cytosol]

57. fatty-acid-CoA ligase (tetradecanoate transport via vectoral Co-A coupling) (rxn08450_c0), EC 6.2.1.3
   ATP [cytosol] + CoA [cytosol] + H+ [extracellular space] + Myristic acid [extracellular space] => PPi [cytosol] + 2 H+ [cytosol] + AMP [cytosol] + Myristoyl-CoA [cytosol]

58. fatty-acid-CoA ligase (tetradecenoate transport via vectoral Co-A coupling) (rxn08451_c0), EC 6.2.1.3
   ATP [cytosol] + CoA [cytosol] + H+ [extracellular space] + tetradecenoate [extracellular space] => PPi [cytosol] + H+ [cytosol] + AMP [cytosol] + Tetradecenoyl-CoA [cytosol]

59. fatty-acid-CoA ligase (hexadecanoate transport via vectoral Co-A coupling) (rxn08452_c0), EC 6.2.1.3
   ATP [cytosol] + CoA [cytosol] + H+ [extracellular space] + Palmitate [extracellular space] => PPi [cytosol] + 2 H+ [cytosol] + AMP [cytosol] + Palmitoyl-CoA [cytosol]

60. fatty-acid-CoA ligase (hexadecenoate transport via vectoral Co-A coupling) (rxn08453_c0), EC 6.2.1.3
   ATP [cytosol] + CoA [cytosol] + H+ [extracellular space] + hexadecenoate [extracellular space] => PPi [cytosol] + H+ [cytosol] + AMP [cytosol] + Hexadecenoyl-CoA [cytosol]

61. fatty-acid-CoA ligase (octadecanoate transport via vectoral Co-A coupling) (rxn08454_c0), EC 6.2.1.3
   ATP [cytosol] + CoA [cytosol] + H+ [extracellular space] + ocdca [extracellular space] => PPi [cytosol] + 2 H+ [cytosol] + AMP [cytosol] + strcoa [cytosol]

62. fatty-acid-CoA ligase (octadecenoate transport via vectoral Co-A coupling) (rxn08455_c0), EC 6.2.1.3
   ATP [cytosol] + CoA [cytosol] + H+ [extracellular space] + octadecenoate [extracellular space] => PPi [cytosol] + H+ [cytosol] + AMP [cytosol] + Octadecenoyl-CoA [cytosol]

63. fatty-acid-CoA ligase (hexanoate transport via vectoral Co-A coupling) (rxn08456_c0), EC 6.2.1.3
   ATP [cytosol] + CoA [cytosol] + H+ [extracellular space] + Hexanoate [extracellular space] => PPi [cytosol] + 2 H+ [cytosol] + AMP [cytosol] + Hexanoyl-CoA [cytosol]

64. fatty-acid-CoA ligase (octanoate transport via vectoral Co-A coupling) (rxn08457_c0), EC 6.2.1.3
   ATP [cytosol] + CoA [cytosol] + H+ [extracellular space] + octanoate [extracellular space] => PPi [cytosol] + 2 H+ [cytosol] + AMP [cytosol] + Octanoyl-CoA [cytosol]

65. 3-hydroxyacyl-CoA dehydrogenase (3-oxooctadecanoyl-CoA) (rxn08700_c0), EC 1.1.1.35
   NAD + (S)-3-Hydroxyoctadecanoyl-CoA => H+ + NADH + 3-Oxostearoyl-CoA  (cytosol)
   Genes: BCPNCO_13885

66. 3-ketoacyl-CoA thiolase (rxn08767_c0), EC 2.3.1.9, 2.3.1.16
   CoA + 3-Oxostearoyl-CoA => H+ + Acetyl-CoA + Palmitoyl-CoA  (cytosol)
   Genes: BCPNCO_14705 or BCPNCO_19510

67. octanoyl-CoA ligase (rxn09444_c0), EC 6.2.1.3
   ATP + CoA + octanoate => PPi + H+ + AMP + Octanoyl-CoA  (cytosol)

68. fatty-acid--CoA ligase (octadecynoate) (rxn09447_c0), EC 6.2.1.3
   ATP + CoA + octadecynoate => PPi + AMP + Octadecynoyl-CoA  (cytosol)

69. acyl-coenzyme A ligase (rxn09449_c0), EC 6.2.1.3
   ATP + CoA + ocdca => PPi + H+ + AMP + strcoa  (cytosol)

70. acyl-coenzyme A ligase (rxn09452_c0), EC 6.2.1.3
   ATP + CoA + ddca => PPi + H+ + AMP + Lauroyl-CoA  (cytosol)

71. fatty-acid--CoA ligase (decanoate), peroxisomal (rxn09453_c0), EC 6.2.1.3
   ATP + CoA + Decanoate => PPi + H+ + AMP + Decanoyl-CoA  (cytosol)

72. fatty-acid--CoA ligase (Iso-C16:1) (rxn10019_c0), EC 6.2.1.3
   ATP + CoA + Fatty acid (Iso-C16:1) <=> PPi + H+ + AMP + Iso-C16:1 CoA  (cytosol)

73. fatty-acid--CoA ligase (anteiso-C17:1) (rxn10020_c0), EC 6.2.1.3
   ATP + CoA + Fatty acid (Anteiso-C17:1) <=> PPi + H+ + AMP + Anteiso-C17:1 CoA  (cytosol)

74. fatty-acid--CoA ligase (Iso-C17:1) (rxn10021_c0), EC 6.2.1.3
   ATP + CoA + Fatty acid (Iso-C17:1) <=> PPi + H+ + AMP + Iso-C17:1 CoA  (cytosol)

75. fatty-acid--CoA ligase (Iso-C14:0) (rxn10404_c0), EC 6.2.1.3
   ATP + CoA + fa1 => PPi + AMP + Iso-C14:0 CoA  (cytosol)

76. fatty-acid--CoA ligase (anteiso-C15:0) (rxn10405_c0), EC 6.2.1.3
   ATP + CoA + fa4 => PPi + AMP + Anteiso-C15:0 CoA  (cytosol)

77. fatty-acid--CoA ligase (Iso-C15:0) (rxn10406_c0), EC 6.2.1.3
   ATP + CoA + fa3 => PPi + AMP + Iso-C15:0 CoA  (cytosol)

78. fatty-acid--CoA ligase (Iso-C16:0) (rxn10407_c0), EC 6.2.1.3
   ATP + CoA + fa6 => PPi + AMP + Iso-C16:0 CoA  (cytosol)

79. fatty-acid--CoA ligase (Iso-C17:0) (rxn10409_c0), EC 6.2.1.3
   ATP + CoA + fa11 => PPi + AMP + Iso-C17:0 CoA  (cytosol)

80. acyl coa transferase (c18:1(c9)) (rxn12282_c0), EC 6.2.1.3
   ATP + CoA + Oleate => PPi + H+ + AMP + cis-octadec-9-enoyl-coa  (cytosol)

81. 3-Hydroxy-2-methylpropanoate:NAD+ oxidoreductase (rxn15510_c0), EC 1.1.1.35
   NAD + (2R)-3-hydroxy-2-methylpropanoate <=> H+ + NADH + (2S)-2-methyl-3-oxopropanoate  (cytosol)
   Genes: BCPNCO_13885 or BCPNCO_17085